1305734.0 (lanl/friendlyNets): Arginine and proline metabolism
Organism: Polaromonas sp. EUR3 1.2.1
26 reactions and 37 genes.
The model file names no subsystems; reactions are grouped by the subsystem or pathway that their identifiers have in BiGG, VMH, KEGG or MetaCyc, so a group may be only a fragment of its pathway.

- Creatinine + H2O + H+ ⇌ NH3 + N-Methylhydantoin in the cytosol. Creatinine iminohydrolase (EC 3.5.4.1, 3.5.4.21), encoded by MCZ8254316.1.
- 2-Oxoglutarate + N-Acetylornithine ⇌ 2-Acetamido-5-oxopentanoate + L-Glutamate in the cytosol. N2-Acetyl-L-ornithine:2-oxoglutarate aminotransferase (EC 2.6.1.11), encoded by MCZ8258460.1.
- ATP + L-Glutamate → L-Glutamyl 5-phosphate + ADP in the cytosol. ATP:L-glutamate 5-phosphotransferase (EC 2.7.2.11), encoded by MCZ8255617.1.
- NADPH + H+ + L-Glutamyl 5-phosphate → L-Glutamate5-semialdehyde + NADP + Phosphate in the cytosol. L-glutamate-5-semialdehyde:NADP+ 5-oxidoreductase (phosphorylating) (EC 1.2.1.41), encoded by MCZ8256411.1.
- H2O + NAD + L-Glutamate5-semialdehyde → NADH + L-Glutamate + 2 H+ in the cytosol. L-Glutamate 5-semialdehyde:NAD+ oxidoreductase (EC 1.2.1.88, 1.5.1.12), encoded by MCZ8258069.1 or MCZ8257629.1.
- Acetyl-CoA + L-Glutamate → N-Acetyl-L-glutamate + CoA + H+ in the cytosol. Acetyl-CoA:L-glutamate N-acetyltransferase (EC 2.3.1.1), encoded by MCZ8256316.1 or MCZ8256070.1 or MCZ8254155.1 or MCZ8254106.1 or MCZ8254220.1 or MCZ8257285.1 or MCZ8254270.1 or MCZ8256985.1 or MCZ8258185.1.
- N-Acetylornithine + L-Glutamate ⇌ Ornithine + N-Acetyl-L-glutamate in the cytosol. N2-Acetyl-L-ornithine:L-glutamate N-acetyltransferase (EC 2.3.1.35), encoded by MCZ8256070.1.
- Ornithine + H+ → Putrescine + CO2 in the cytosol. L-ornithine carboxy-lyase (putrescine-forming) (EC 4.1.1.17), encoded by MCZ8255203.1.
- NADPH + H+ + Putrescine + L-Aspartate4-semialdehyde → H2O + NADP + (2S)-2-amino-5-[(3-aminopropyl)amino]pentanoate in the cytosol. carboxyspermidine:NADP+ oxidoreductase (EC 1.5.1.-, 1.5.1.43), no gene assigned.
- (2S)-2-amino-5-[(3-aminopropyl)amino]pentanoate + H+ → CO2 + Spermidine in the cytosol. carboxyspermidine carboxy-lyase (spermidine-forming) (EC 4.1.1.-, 4.1.1.96), no gene assigned.
- Ornithine → NH3 + L-Proline in the cytosol. L-ornithine ammonia-lyase (cyclizing; L-proline-forming) (EC 4.3.1.12), encoded by MCZ8256414.1 or MCZ8255657.1 or MCZ8255152.1 or MCZ8256424.1 or MCZ8256802.1 or MCZ8256763.1.
- FAD + L-Proline ⇌ 1-Pyrroline-5-carboxylate + FADH2 in the cytosol. Proline dehydrogenase (EC 1.5.99.8), encoded by MCZ8258069.1 or MCZ8254924.1 or MCZ8257629.1.
- NADP + L-Proline ⇌ NADPH + 2 H+ + 1-Pyrroline-5-carboxylate in the cytosol. L-Proline:NADP+ 5-oxidoreductase (EC 1.5.1.2), encoded by MCZ8257264.1.
- NAD + L-Proline ⇌ NADH + 2 H+ + 1-Pyrroline-5-carboxylate in the cytosol. L-Proline:NAD+ 5-oxidoreductase (EC 1.5.1.2), encoded by MCZ8257264.1.
- O2 + 2-Oxoglutarate + L-Proline → trans-4-Hydroxy-L-proline + CO2 + Succinate in the cytosol. L-Proline,2-oxoglutarate:oxygen oxidoreductase (4-hydroxylating) (EC 1.14.11.2, 1.14.11.57), encoded by MCZ8255108.1 or MCZ8257008.1.
- H2O + N-Acetylornithine ⇌ Acetate + Ornithine in the cytosol. N2-Acetyl-L-ornithine amidohydrolase (EC 3.5.1.14, 3.5.1.16), encoded by MCZ8255911.1.
- N-Acetyl-L-citrulline + H2O ⇌ Acetate + Citrulline in the cytosol. N-acetyl-L-citrulline amidohydrolase (EC 3.5.1.16), encoded by MCZ8255911.1.
- Ornithine + Carbamoylphosphate → Phosphate + H+ + Citrulline in the cytosol. Carbamoyl-phosphate:L-ornithine carbamoyltransferase (EC 2.1.3.3), encoded by MCZ8258461.1.
- ATP + N-Acetyl-L-glutamate ⇌ n-acetylglutamyl-phosphate + ADP in the cytosol. ATP:N-acetyl-L-glutamate 5-phosphotransferase (EC 2.7.2.8), encoded by MCZ8256011.1.
- NADPH + H+ + n-acetylglutamyl-phosphate → NADP + Phosphate + 2-Acetamido-5-oxopentanoate in the cytosol. N-acetyl-L-glutamate-5-semialdehyde:NADP+ 5-oxidoreductase (phosphrylating) (EC 1.2.1.38), encoded by MCZ8254082.1.
- L-Glutamate5-semialdehyde → H2O + H+ + 1-Pyrroline-5-carboxylate in the cytosol. L-glutamate 5-semialdehyde dehydratase (spontaneous), no gene assigned.
- 4-Guanidinobutanamide + H2O → 4-Guanidinobutanoate + NH3 in the cytosol. 4-Guanidinobutanamide amidohydrolase (EC 3.5.1.4), encoded by MCZ8255320.1.
- L-Arginine + H+ → Agmatine + CO2 in the cytosol. L-arginine carboxy-lyase (agmatine-forming) (EC 4.1.1.19), encoded by MCZ8255203.1.
- H2O + L-Arginine → Ornithine + Urea in the cytosol. L-Arginine amidinohydrolase (EC 3.5.3.1), encoded by MCZ8256415.1.
- 4-Aminobutanal + H2O + NADP → GABA + NADPH + 2 H+ in the cytosol. 4-Aminobutyraldehyde:NAD+ oxidoreductase (EC 1.2.1.3), encoded by MCZ8256634.1 or MCZ8257038.1 or MCZ8256542.1 or MCZ8256226.1 or MCZ8254123.1.
- H2O + NAD + 4-Aminobutanal → NADH + 2 H+ + GABA in the cytosol. 4-aminobutanal:NAD+ 1-oxidoreductase (EC 1.2.1.-, 1.2.1.19, 1.2.1.3), encoded by MCZ8256634.1 or MCZ8257038.1 or MCZ8256542.1 or MCZ8256226.1 or MCZ8254123.1.